glycerophospholipid metabolism in an organism or community that the file does not name
Subsystem of Model Exported from COBRA Toolbox (emilpaulitz/PCM), a genome-scale metabolic model of an organism or community that the file does not name. It holds 4 reactions.

1. phospholipase D (PLD_h1), EC 3.1.4.4
   H2O, water [cytosol] + [GP0101] PC(16:0/18:2(9Z,12Z)) [outerChloroplastEnvelopeMembrane] + 0.446876 prot_standard [chloroplast] → H+, proton [cytosol] + Choline [cytosol] + [GP1001] PA(16:0/18:2(9Z,12Z)), eukaryotic [outerChloroplastEnvelopeMembrane]
   KEGG R01310; MetaNetX MNXR192015

2. phospholipase D (PLD_h2), EC 3.1.4.4
   H2O, water [cytosol] + [GP0101] PC(18:2(9Z,12Z)/18:2(9Z,12Z)) [outerChloroplastEnvelopeMembrane] + 0.446876 prot_standard [chloroplast] → H+, proton [cytosol] + Choline [cytosol] + [GP1001] PA(18:2(9Z,12Z)/18:2(9Z,12Z)) [outerChloroplastEnvelopeMembrane]
   KEGG R01310; MetaNetX MNXR192015

3. sn-Glycerol-3-phosphate:NAD+ 2-oxidoreductase (R00842), EC 1.1.1.8
   NADH + H+, proton + glycerone phosphate + 0.446876 prot_standard → sn-Glycerol 3-phosphate + NAD+  (chloroplast)
   Rhea 11092, 11093; KEGG R00842; MetaNetX MNXR99876

4. sn-glycerol-3-phosphate:NADP+ 2-oxidoreductase (R00844), EC 1.1.1.94
   NADP+ + sn-Glycerol 3-phosphate + 0.446876 prot_standard → NADPH + H+, proton + glycerone phosphate  (chloroplast)
   Rhea 11096, 11097; KEGG R00844; MetaNetX MNXR99877
   Note: Evidence and GPR from Uniprot or BRENDA